ALANINE AND ASPARTATE METABOLISM in an organism or community that the file does not name
Subsystem of reduced_model_S18 (LewisLabUCSD/iCHO3K), a genome-scale metabolic model of an organism or community that the file does not name. It holds 7 reactions and 7 genes.

reaction | equation | compartment | EC | gene rule | PMID
ASNNm: L-asparaginase (mitochondrial) | l-asparagine + h2o => l-aspartate(1-) + ammonium | mitochondrion | 3.5.1.1, 3.5.1.38, 3.5.5.4 | Asrgl1 | -
ASPTAm: aspartate transaminase | l-aspartate(1-) + 2-oxoglutarate <=> l-glutamate(1-) + oxaloacetate | mitochondrion | 2.6.1.1 | Got2 | -
DASPO1p: D-aspartate oxidase, peroxisomal | d-aspartate(1-) + h2o + o2 => hydrogen peroxide + ammonium + oxaloacetate | peroxisome | 1.4.3.1, 1.4.3.15 | Ddo | -
ALAR: alanine racemase | l-alanine <=> d-alanine | cytosol | 5.1.1.1 | Plpbp | -
ASNN: L-asparaginase | l-asparagine + h2o => l-aspartate(1-) + ammonium | cytosol | 3.5.1.1, 3.5.1.38, 3.5.5.4 | Asrgl1 | -
ASNS1: asparagine synthase (glutamine-hydrolysing) | l-aspartate(1-) + atp c10h12n5o13p3 + h2o + l-glutamine => amp c10h12n5o7p + H+ + diphosphate + l-asparagine + l-glutamate(1-) | cytosol | 6.3.5.4 | Asns | -
ASPTA: aspartate transaminase | l-aspartate(1-) + 2-oxoglutarate <=> l-glutamate(1-) + oxaloacetate | cytosol | 2.6.1.1 | Got1 or Got1l1 | -